Purine catabolism in Enterococcus faecium ERV1
Subsystem of AGORA2 Enterococcus faecium ERV1, a genome-scale metabolic model of Enterococcus faecium ERV1, version 2.01. It holds 15 reactions and 19 genes.

reaction | equation | compartment | EC | gene rule | PMID
5AIZCDC: 5aizc decarboxylase | 5-amino-1-(5-phospho-D-ribosyl)imidazole-4-carboxylate + H+ -> 5-amino-1-(5-phospho-D-ribosyl)imidazole + CO2 | cytosol | 4.1.1.21 | (HMPREF1361_RS06530 and HMPREF1361_RS06525) or HMPREF1361_RS06525 or HMPREF1361_RS06530 or (WP_002287561.1 or tdc) | -
5HISAH: 5-Hydroxyisourate amidohydrolase | 5-Hydroxyisourate + H2O <-> 5-Hydroxy-2-oxo-4-ureido-2,5-dihydro-1H-imidazole-5-carboxylate + H+ | cytosol | - | HMPREF1361_RS06020 or E6A31_RS04705 or E6A31_RS06350 | -
ADA: Adenosine Deaminase | Adenosine + H2O + H+ -> Inosine + Ammonium | cytosol | 3.5.4.4 | E6A31_RS07725 | -
PUNP5: Purine-Nucleoside Phosphorylase (Inosine) | Inosine + phosphate <-> Hypoxanthine + alpha-D-Ribose 1-phosphate | cytosol | 2.4.2.1, 2.4.2.15 | (HMPREF1361_RS02420 or HMPREF1361_RS02415) or (deoD or E6A31_RS00285) | -
PUNP6: Purine-Nucleoside Phosphorylase (Deoxyinosine) | Deoxyinosine + phosphate <-> 2-Deoxy-D-ribose 1-phosphate + Hypoxanthine | cytosol | 2.4.2.1, 2.4.2.4 | (HMPREF1361_RS02420 or HMPREF1361_RS02415) or (deoD or E6A31_RS00285) | -
PUNP2: Purine-Nucleoside Phosphorylase (Deoxyadenosine) | 2-deoxyadenosine + phosphate <-> 2-Deoxy-D-ribose 1-phosphate + Adenine | cytosol | 2.4.2.1 | (HMPREF1361_RS02415 or HMPREF1361_RS02420) or (deoD or E6A31_RS00285) | -
PUNP4: Purine-Nucleoside Phosphorylase (Deoxyguanosine) | Deoxyguanosine + phosphate <-> 2-Deoxy-D-ribose 1-phosphate + Guanine | cytosol | 2.4.2.1, 2.4.2.4 | (HMPREF1361_RS02420 or HMPREF1361_RS02415) or (E6A31_RS00285 or deoD) | -
GUAD: Guanine Deaminase | Guanine + H2O + H+ -> Ammonium + Xanthine | cytosol | 3.5.4.3 | E6A31_RS07725 | -
XNTHNH: Xanthine hydrolysis | H2O + Xanthine <-> 5-Ureido-4-imidazole carboxylate + H+ | cytosol | - | HMPREF1361_RS09525 | -
XPPT: xanthine phosphoribosyltransferase | 5-Phospho-alpha-D-ribose 1-diphosphate + Xanthine -> Diphosphate + Xanthosine 5-phosphate | cytosol | 2.4.2.22, 2.4.2.8 | HMPREF1361_RS03040 or (HMPREF1361_RS06540 or E6A31_RS05590) | -
PUNP3: Purine-Nucleoside Phosphorylase (Guanosine) | Guanosine + phosphate <-> Guanine + alpha-D-Ribose 1-phosphate | cytosol | 2.4.2.1, 2.4.2.15 | (HMPREF1361_RS02420 or HMPREF1361_RS02415) or (E6A31_RS00285 or deoD) | -
PNSDOPRT: Purine nucleoside:orthophosphate ribosyltransferase | Nebularine + phosphate <-> Purine + alpha-D-Ribose 1-phosphate | cytosol | - | deoD or E6A31_RS00285 | -
URNRT: Urate-3-ribonucleoside:orthophosphate D-ribosyltransferase | phosphate + Urate-3-ribonucleoside <-> alpha-D-Ribose 1-phosphate + Urate | cytosol | - | E6A31_RS00245 or HMPREF1361_RS02375 | -
ADNUC: adenosine hydrolase | Adenosine + H2O -> Adenine + D-ribose | cytosol | 3.2.2.8 | WP_002296444.1 | -
FGLYH: N-Formiminoglycine hydroxylase | N-Formimidoylglycine <-> 4-Imidazolone + H2O + H+ | cytosol | - | HMPREF1361_RS09525 | -